AGORA2 Escherichia coli 99 1762: Primary amine metabolism
Organism: Escherichia coli 99 1762
3 reactions and 4 genes.

1. Octopamine hydro-lyase (deaminating) (OPMNHL)
   p-Hydroxyphenylethanolamine ⇌ (4-hydroxyphenyl)acetaldehyde + Ammonium  (cytosol)
   Genes: BC32_RS10105 or WP_000174589.1

2. NADH:trimethylamine-N-oxide oxidoreductase, irreversible (FTMAORi)
   FAD + H2O + trimethylamine → FADH2 + H+ + Trimethylamine N-oxide  (cytosol)
   Genes: BC32_RS17640 or BC32_RS12550

3. NADH:trimethylamine-N-oxide oxidorductase, irreversible (NTMAORi)
   2 H+ + NADH + Trimethylamine N-oxide → H2O + NAD+ + trimethylamine  (cytosol)
   Genes: BC32_RS17640 or BC32_RS12550

Genes: BC32_RS17640, BC32_RS12550, BC32_RS10105, WP_000174589.1